Transport, extracellular in Bifidobacterium longum E18
Subsystem of AGORA2 Bifidobacterium longum E18, a genome-scale metabolic model of Bifidobacterium longum E18, version 2.01. It holds 163 reactions and 70 genes.

- (S)-propane-1,2-diol [extracellular space] <-> (S)-propane-1,2-diol [cytosol]. S-Propane-1,2-diol facilitated transport, no gene assigned.
- 4-Aminobenzoate [extracellular space] + proton [extracellular space] -> 4-Aminobenzoate [cytosol] + proton [cytosol]. 4-aminobenzoic acid transport via proton symport, no gene assigned.
- 4-Aminobutanoate [extracellular space] + proton [extracellular space] <-> 4-Aminobutanoate [cytosol] + proton [cytosol]. Transport of 4-Aminobutyrate  via Proton Symport, Reversible, no gene assigned.
- Acetaldehyde [extracellular space] <-> Acetaldehyde [cytosol]. Acetaldehyde Reversible Transport, no gene assigned.
- N-acetyl-D-glucosamine [extracellular space] + Phosphoenolpyruvate [cytosol] -> N-acetyl-D-glucosamine 6-phosphate(2-) [cytosol] + Pyruvate [cytosol]. N-Acetyl-D-glucosamine transport via PEP:Pyr PTS (EC 2.7.1.69), encoded by 1322347.3.peg.222.
- Acetate [extracellular space] <-> Acetate [cytosol]. acetate transporter, no gene assigned.
- Adenine [extracellular space] + proton [extracellular space] -> Adenine [cytosol] + proton [cytosol]. adenine transport in via proton symport, no gene assigned.
- L-alanyl-L-aspartate [extracellular space] + ATP [cytosol] + Water [cytosol] -> ADP [cytosol] + L-alanyl-L-aspartate [cytosol] + proton [cytosol] + hydrogenphosphate [cytosol]. L-alanyl-L-aspartate transport via ABC system, encoded by (1322347.3.peg.1260 or 1322347.3.peg.242) or 1322347.3.peg.480 or 1322347.3.peg.1300.
- L-alanyl-L-glutamine [extracellular space] + ATP [cytosol] + Water [cytosol] -> ADP [cytosol] + L-alanyl-L-glutamine [cytosol] + proton [cytosol] + hydrogenphosphate [cytosol]. L-alanyl-L-glutamine transport via ABC system, encoded by (1322347.3.peg.1260 or 1322347.3.peg.242) or 1322347.3.peg.480 or 1322347.3.peg.1300.
- L-alanyl-L-glutamate [extracellular space] + ATP [cytosol] + Water [cytosol] -> ADP [cytosol] + L-alanyl-L-glutamate [cytosol] + proton [cytosol] + hydrogenphosphate [cytosol]. L-alanyl-L-glutamate transport via ABC system, encoded by (1322347.3.peg.1260 or 1322347.3.peg.242) or 1322347.3.peg.480 or 1322347.3.peg.1300.
- L-alanylglycine [extracellular space] + ATP [cytosol] + Water [cytosol] -> ADP [cytosol] + L-alanylglycine [cytosol] + proton [cytosol] + hydrogenphosphate [cytosol]. L-alanylglycine transport via ABC system, encoded by (1322347.3.peg.1260 or 1322347.3.peg.242) or 1322347.3.peg.480 or 1322347.3.peg.1300.
- L-alanyl-L-histidine [extracellular space] + ATP [cytosol] + Water [cytosol] -> ADP [cytosol] + L-alanyl-L-histidine [cytosol] + proton [cytosol] + hydrogenphosphate [cytosol]. L-alanyl-L-histidine transport via ABC system, encoded by (1322347.3.peg.1260 or 1322347.3.peg.242) or 1322347.3.peg.480 or 1322347.3.peg.1300.
- L-alanyl-L-leucine [extracellular space] + ATP [cytosol] + Water [cytosol] -> ADP [cytosol] + L-alanyl-L-leucine [cytosol] + proton [cytosol] + hydrogenphosphate [cytosol]. L-alanyl-L-leucine transport via ABC system, encoded by (1322347.3.peg.1260 or 1322347.3.peg.242) or 1322347.3.peg.480 or 1322347.3.peg.1300.
- L-alanyl-L-threonine [extracellular space] + ATP [cytosol] + Water [cytosol] -> ADP [cytosol] + L-alanyl-L-threonine [cytosol] + proton [cytosol] + hydrogenphosphate [cytosol]. L-alanyl-L-threonine transport via ABC system, encoded by (1322347.3.peg.1260 or 1322347.3.peg.242) or 1322347.3.peg.480 or 1322347.3.peg.1300.
- L-alanine [extracellular space] + proton [extracellular space] <-> L-alanine [cytosol] + proton [cytosol]. L-Alanine Reversible Transport via Proton Symport, no gene assigned.
- Arbutin [extracellular space] + Phosphoenolpyruvate [cytosol] -> Arbutin 6-phosphate [cytosol] + Pyruvate [cytosol]. arbutin transport via PEP:Pyr PTS, encoded by 1322347.3.peg.1694 and 1322347.3.peg.222 and 1322347.3.peg.1694 and 1322347.3.peg.1694.
- L-arabinose [extracellular space] + ATP [cytosol] + Water [cytosol] -> ADP [cytosol] + L-arabinose [cytosol] + proton [cytosol] + hydrogenphosphate [cytosol]. L-arabinose transport via ABC system (EC 3.6.3.17), encoded by 1322347.3.peg.1630 or 1322347.3.peg.1631 or 1322347.3.peg.1632 or ((1322347.3.peg.1879 or 1322347.3.peg.2012) and (1322347.3.peg.2007 or 1322347.3.peg.1876 or 1322347.3.peg.2009 or 1322347.3.peg.2014) and (1322347.3.peg.2013 or 1322347.3.peg.1878 or 1322347.3.peg.2005)).
- L-arabinose [extracellular space] + proton [extracellular space] <-> L-arabinose [cytosol] + proton [cytosol]. L-arabinose transport via proton symport, encoded by 1322347.3.peg.362.
- L-asparagine [extracellular space] + proton [extracellular space] <-> L-asparagine [cytosol] + proton [cytosol]. L-asparagine reversible transport via proton symport, no gene assigned.
- L-aspartate [extracellular space] + proton [extracellular space] <-> L-aspartate [cytosol] + proton [cytosol]. L-aspartate reversible transport via proton symport, no gene assigned.
- Cholate [extracellular space] + proton [extracellular space] <-> Cholate [cytosol] + proton [cytosol]. Bile acid transport, cholate, no gene assigned.
- chenodeoxycholate [extracellular space] + proton [extracellular space] <-> chenodeoxycholate [cytosol] + proton [cytosol]. Bile acid transport, chenodeoxycholate, no gene assigned.
- Biotin [extracellular space] <-> Biotin [cytosol]. Biotin uptake via permease (reversible), no gene assigned.
- ATP [cytosol] + Biotin [extracellular space] + Water [cytosol] -> ADP [cytosol] + Biotin [cytosol] + proton [cytosol] + hydrogenphosphate [cytosol]. Biotin transport via ABC system, encoded by 1322347.3.peg.1865.
- n-butylamine [extracellular space] + proton [extracellular space] <-> n-butylamine [cytosol] + proton [cytosol]. n-butylamine transport in via proton symport, no gene assigned.
- Benzamide [extracellular space] + proton [extracellular space] <-> Benzamide [cytosol] + proton [cytosol]. Benzamide transport via proton symport, no gene assigned.
- benzoate [cytosol] -> benzoate [extracellular space]. beta-glucuronidase reaction product export Benzoate, no gene assigned.
- calcium(2+) [extracellular space] + proton [cytosol] -> calcium(2+) [cytosol] + proton [extracellular space]. Calcium transport via proton antiport, irreversible, no gene assigned.
- Cob(I)alamin [cytosol] -> Cob(I)alamin [extracellular space]. Cobalamin secretion, no gene assigned.
- ATP [cytosol] + Cadmium [cytosol] + Water [cytosol] -> ADP [cytosol] + Cadmium [extracellular space] + proton [cytosol] + hydrogenphosphate [cytosol]. cadmium transport out via ABC system (EC 3.6.3.3, 3.6.3.46), encoded by 1322347.3.peg.82 or 1322347.3.peg.224 or 1322347.3.peg.619.
- Cadmium [cytosol] + proton [extracellular space] + potassium [extracellular space] <-> Cadmium [extracellular space] + proton [cytosol] + potassium [cytosol]. cadmium transport out via antiport, reversible, encoded by 1322347.3.peg.1346.
- potassium [extracellular space] <-> potassium [cytosol]. potassium transport via uniport reversible (facilitated diffusion), no gene assigned.
- proton [extracellular space] + potassium [cytosol] -> proton [cytosol] + potassium [extracellular space]. potassium proton antiporter irreversible, encoded by 1322347.3.peg.611 or 1322347.3.peg.610.
- proton [extracellular space] + potassium [extracellular space] + Zinc [cytosol] <-> proton [cytosol] + potassium [cytosol] + Zinc [extracellular space]. Zinc transport out via antiport, encoded by 1322347.3.peg.1346.
- ATP [cytosol] + Water [cytosol] + Zinc [extracellular space] -> ADP [cytosol] + proton [cytosol] + hydrogenphosphate [cytosol] + Zinc [cytosol]. zinc transport via ABC system (EC 3.6.3.5), encoded by 1322347.3.peg.662 and (1322347.3.peg.511 or 1322347.3.peg.663) and 1322347.3.peg.661.
- ATP [cytosol] + L-cysteinylglycine [extracellular space] + Water [cytosol] -> ADP [cytosol] + L-cysteinylglycine [cytosol] + proton [cytosol] + hydrogenphosphate [cytosol]. L-cysteinylglycine transport via ABC system, encoded by (1322347.3.peg.1260 or 1322347.3.peg.242) or 1322347.3.peg.480 or 1322347.3.peg.1300.
- Carbon dioxide [extracellular space] <-> Carbon dioxide [cytosol]. CO2 Transporter via Diffusion, no gene assigned.
- Co2+ [cytosol] <-> Co2+ [extracellular space]. cobalt transport in/out via permease (no H+), encoded by 1322347.3.peg.1200.
- L-cysteine [extracellular space] + proton [extracellular space] <-> L-cysteine [cytosol] + proton [cytosol]. L-cysteine reversible transport via proton symport, no gene assigned.
- Cytidine [extracellular space] + proton [extracellular space] <-> Cytidine [cytosol] + proton [cytosol]. Cytidine Transport in via Proton Symport, Reversible, no gene assigned.
- deoxycholic acid [cytosol] + proton [cytosol] <-> deoxycholic acid [extracellular space] + proton [extracellular space]. Deoxycholate exporter, no gene assigned.
- ATP [cytosol] + Dextrin [extracellular space] + Water [cytosol] -> ADP [cytosol] + Dextrin [cytosol] + proton [cytosol] + hydrogenphosphate [cytosol]. Dextrin uptake via ABC transporter, no gene assigned.
- Dimethylamine [extracellular space] + proton [extracellular space] <-> Dimethylamine [cytosol] + proton [cytosol]. Dimethylamine transport via proton symport, reversible, no gene assigned.
- ATP [cytosol] + 2-deoxy-D-ribose [extracellular space] + Water [cytosol] -> ADP [cytosol] + 2-deoxy-D-ribose [cytosol] + proton [cytosol] + hydrogenphosphate [cytosol]. Deoxyribose transport via ABC system, encoded by 1322347.3.peg.1468.
- Ethanol [extracellular space] + proton [extracellular space] <-> Ethanol [cytosol] + proton [cytosol]. ethanol reversible transport via proton symport, no gene assigned.
- ATP [cytosol] + Fe2+ [extracellular space] + Water [cytosol] -> ADP [cytosol] + Fe2+ [cytosol] + proton [cytosol] + hydrogenphosphate [cytosol]. iron (II) transport via ABC system, no gene assigned.
- ATP [cytosol] + Fe3+ [extracellular space] + Water [cytosol] -> ADP [cytosol] + Fe3+ [cytosol] + proton [cytosol] + hydrogenphosphate [cytosol]. iron (III) transport via ABC system (EC 3.6.3.30), no gene assigned.
- Formate [extracellular space] <-> Formate [cytosol]. formate transport via diffusion, no gene assigned.
- D-Fructose [extracellular space] + Phosphoenolpyruvate [cytosol] -> D-Fructose 1-phosphate [cytosol] + Pyruvate [cytosol]. D-fructose transport via PEP:Pyr PTS, encoded by 1322347.3.peg.222.
- D-Fructose [extracellular space] <-> D-Fructose [cytosol]. Transport of D-Fructose via Uniport, no gene assigned.
- Fumarate [extracellular space] + proton [extracellular space] -> Fumarate [cytosol] + proton [cytosol]. fumarate irreversible transport via symport, no gene assigned.
- D-Galactosamine [extracellular space] + proton [extracellular space] <-> D-Galactosamine [cytosol] + proton [cytosol]. galactosamine transport (proton symport), no gene assigned.
- galactitol [extracellular space] + Phosphoenolpyruvate [cytosol] -> Galactitol 1-phosphate [cytosol] + Pyruvate [cytosol]. Galactitol transport via PEP:Pyr PTS, encoded by 1322347.3.peg.222.
- ATP [cytosol] + D-Galactose [extracellular space] + Water [cytosol] -> ADP [cytosol] + D-Galactose [cytosol] + proton [cytosol] + hydrogenphosphate [cytosol]. D-galactose transport via ABC system (EC 3.6.3.17), no gene assigned.
- D-Galactose [extracellular space] + 2 proton [extracellular space] <-> D-Galactose [cytosol] + 2 proton [cytosol]. D-Galactose Transport via Proton Symport, encoded by 1322347.3.peg.362.
- D-Glucosamine [extracellular space] + Phosphoenolpyruvate [cytosol] -> D-Glucosamine 6-phosphate [cytosol] + Pyruvate [cytosol]. D-glucosamine transport via PEP:Pyr PTS, encoded by 1322347.3.peg.222.
- D-glucuronate [extracellular space] + proton [extracellular space] <-> D-glucuronate [cytosol] + proton [cytosol]. glucuronate transport in via proton symport, no gene assigned.
- ATP [cytosol] + D-glucose [extracellular space] + Water [cytosol] -> ADP [cytosol] + D-glucose [cytosol] + proton [cytosol] + hydrogenphosphate [cytosol]. D-glucose transport via ABC system (EC 3.6.3.17), encoded by (1322347.3.peg.1879 or 1322347.3.peg.2012) and (1322347.3.peg.2007 or 1322347.3.peg.1876 or 1322347.3.peg.2009 or 1322347.3.peg.2014) and (1322347.3.peg.2013 or 1322347.3.peg.1878 or 1322347.3.peg.2005).
- D-glucose [extracellular space] + Phosphoenolpyruvate [cytosol] -> D-Glucose 6-phosphate [cytosol] + Pyruvate [cytosol]. D-glucose transport via PEP:Pyr PTS, encoded by 1322347.3.peg.222.
- L-glutamate [extracellular space] + proton [extracellular space] <-> L-glutamate [cytosol] + proton [cytosol]. L-glutamate transport via proton symport, reversible, no gene assigned.
- ATP [cytosol] + Glycyl-L-asparagine [extracellular space] + Water [cytosol] -> ADP [cytosol] + Glycyl-L-asparagine [cytosol] + proton [cytosol] + hydrogenphosphate [cytosol]. Glycyl-L-asparagine transport via ABC system, encoded by (1322347.3.peg.1260 or 1322347.3.peg.242) or 1322347.3.peg.480 or 1322347.3.peg.1300.
- ATP [cytosol] + Glycyl-L-aspartate [extracellular space] + Water [cytosol] -> ADP [cytosol] + Glycyl-L-aspartate [cytosol] + proton [cytosol] + hydrogenphosphate [cytosol]. Glycyl-L-aspartate transport via ABC system, encoded by (1322347.3.peg.1260 or 1322347.3.peg.242) or 1322347.3.peg.480 or 1322347.3.peg.1300.
- ATP [cytosol] + Glycerol 3-phosphate [extracellular space] + Water [cytosol] -> ADP [cytosol] + Glycerol 3-phosphate [cytosol] + proton [cytosol] + hydrogenphosphate [cytosol]. sn-Glycerol 3-phosphate transport via ABC system (EC 3.6.3.20), encoded by 1322347.3.peg.566 or 1322347.3.peg.567.
- ATP [cytosol] + Gly-Cys [extracellular space] + Water [cytosol] -> ADP [cytosol] + Gly-Cys [cytosol] + proton [cytosol] + hydrogenphosphate [cytosol]. Gly-Cys ABC transporter, encoded by (1322347.3.peg.1260 or 1322347.3.peg.242) or 1322347.3.peg.480 or 1322347.3.peg.1300.
- Glycerol [cytosol] <-> Glycerol [extracellular space]. Glycerol Transport via Channel, encoded by 1322347.3.peg.223.
- ATP [cytosol] + Glycyl-L-glutamine [extracellular space] + Water [cytosol] -> ADP [cytosol] + Glycyl-L-glutamine [cytosol] + proton [cytosol] + hydrogenphosphate [cytosol]. Glycyl-L-glutamine transport via ABC system, encoded by (1322347.3.peg.1260 or 1322347.3.peg.242) or 1322347.3.peg.480 or 1322347.3.peg.1300.
- ATP [cytosol] + Glycyl-L-glutamate [extracellular space] + Water [cytosol] -> ADP [cytosol] + Glycyl-L-glutamate [cytosol] + proton [cytosol] + hydrogenphosphate [cytosol]. Glycyl-L-glutamate transport via ABC system, encoded by (1322347.3.peg.1260 or 1322347.3.peg.242) or 1322347.3.peg.480 or 1322347.3.peg.1300.
- Glycylleucine [extracellular space] + proton [extracellular space] -> Glycylleucine [cytosol] + proton [cytosol]. Transport of Glycylleucine by the Apical Pept1 Amino Acid Transporters, encoded by (1322347.3.peg.1260 or 1322347.3.peg.242) or 1322347.3.peg.480 or 1322347.3.peg.1300.
- ATP [cytosol] + Glycyl-L-methionine [extracellular space] + Water [cytosol] -> ADP [cytosol] + Glycyl-L-methionine [cytosol] + proton [cytosol] + hydrogenphosphate [cytosol]. Glycyl-L-methionine transport via ABC system, encoded by (1322347.3.peg.1260 or 1322347.3.peg.242) or 1322347.3.peg.480 or 1322347.3.peg.1300.
- ATP [cytosol] + Glycylphenylalanine [extracellular space] + Water [cytosol] -> ADP [cytosol] + Glycylphenylalanine [cytosol] + proton [cytosol] + hydrogenphosphate [cytosol]. Glycyl-L-phenylalanine transport via ABC system, encoded by (1322347.3.peg.1260 or 1322347.3.peg.242) or 1322347.3.peg.480 or 1322347.3.peg.1300.
- ATP [cytosol] + Glycylproline [extracellular space] + Water [cytosol] -> ADP [cytosol] + Glycylproline [cytosol] + proton [cytosol] + hydrogenphosphate [cytosol]. Glycyl-L-proline transport via ABC system, encoded by (1322347.3.peg.1260 or 1322347.3.peg.242) or 1322347.3.peg.480 or 1322347.3.peg.1300.
- ATP [cytosol] + Glycyl-L-tyrosine [extracellular space] + Water [cytosol] -> ADP [cytosol] + Glycyl-L-tyrosine [cytosol] + proton [cytosol] + hydrogenphosphate [cytosol]. Glycyl-L-tyrosine transport via ABC system, encoded by (1322347.3.peg.1260 or 1322347.3.peg.242) or 1322347.3.peg.480 or 1322347.3.peg.1300.
- Guanine [extracellular space] + proton [extracellular space] -> Guanine [cytosol] + proton [cytosol]. guanine transport in via proton symport, no gene assigned.
- Water [extracellular space] <-> Water [cytosol]. H2O Transport via Diffusion, no gene assigned.
- ATP [cytosol] + Water [cytosol] + Hg2+ [cytosol] -> ADP [cytosol] + proton [cytosol] + Hg2+ [extracellular space] + hydrogenphosphate [cytosol]. Mercury (Hg+2) ABC transporter, encoded by 1322347.3.peg.82 or 1322347.3.peg.224 or 1322347.3.peg.619.
- proton [extracellular space] + L-histidine [extracellular space] <-> proton [cytosol] + L-histidine [cytosol]. L-histidine reversible transport via proton symport, no gene assigned.
- Hypoxanthine [extracellular space] <-> Hypoxanthine [cytosol]. Hypoxanthine Transport, encoded by 1322347.3.peg.1782.
- ATP [cytosol] + Water [cytosol] + L-isoleucine [extracellular space] -> ADP [cytosol] + proton [cytosol] + L-isoleucine [cytosol] + hydrogenphosphate [cytosol]. L-isoleucine transport via ABC system, encoded by 1322347.3.peg.1608 or 1322347.3.peg.1606 or 1322347.3.peg.1607 or 1322347.3.peg.1609.
- proton [extracellular space] + L-isoleucine [extracellular space] <-> proton [cytosol] + L-isoleucine [cytosol]. L-isoleucine reversible transport via proton symport, encoded by 1322347.3.peg.1147.
- ATP [cytosol] + Water [cytosol] + Isomaltose, Brachiose [extracellular space] -> ADP [cytosol] + proton [cytosol] + Isomaltose, Brachiose [cytosol] + hydrogenphosphate [cytosol]. Isomaltose transport via ABC system, no gene assigned.
- lithocholate [cytosol] + proton [cytosol] <-> lithocholate [extracellular space] + proton [extracellular space]. Lithocholate exporter, no gene assigned.
- ATP [cytosol] + Water [cytosol] + Lactose [extracellular space] -> ADP [cytosol] + proton [cytosol] + Lactose [cytosol] + hydrogenphosphate [cytosol]. lactose transport via ABC system (import), encoded by 1322347.3.peg.1318.
- ATP [cytosol] + Water [cytosol] + L-leucine [extracellular space] -> ADP [cytosol] + proton [cytosol] + L-leucine [cytosol] + hydrogenphosphate [cytosol]. L-leucine transport via ABC system, encoded by 1322347.3.peg.1610 or 1322347.3.peg.1608 or 1322347.3.peg.1606 or 1322347.3.peg.1607 or 1322347.3.peg.1609.
- proton [extracellular space] + L-leucine [extracellular space] <-> proton [cytosol] + L-leucine [cytosol]. L-leucine reversible transport via proton symport, encoded by 1322347.3.peg.1147.
- ATP [cytosol] + Water [cytosol] + L-lysine [extracellular space] -> ADP [cytosol] + proton [cytosol] + L-lysine [cytosol] + hydrogenphosphate [cytosol]. L-lysine transport via ABC system (EC 3.6.3.21), encoded by 1322347.3.peg.1422.
- proton [extracellular space] + L-lactate [extracellular space] <-> proton [cytosol] + L-lactate [cytosol]. L-Lactate Reversible Transport via Proton Symport, no gene assigned.
- Valeric Acid [extracellular space] + proton [extracellular space] <-> Valeric Acid [cytosol] + proton [cytosol]. Valerate Transport via Proton Symport, Reversible, no gene assigned.
- ATP [cytosol] + Water [cytosol] + Maltohexaose [extracellular space] -> ADP [cytosol] + proton [cytosol] + Maltohexaose [cytosol] + hydrogenphosphate [cytosol]. maltohexaose transport via ABC system, encoded by 1322347.3.peg.2030 or 1322347.3.peg.207.
- ATP [cytosol] + Water [cytosol] + maltotriose [extracellular space] -> ADP [cytosol] + proton [cytosol] + maltotriose [cytosol] + hydrogenphosphate [cytosol]. Maltotriose transport via ABC system (EC 3.6.3), encoded by 1322347.3.peg.207 and 1322347.3.peg.2030.
- ATP [cytosol] + Water [cytosol] + Maltose [extracellular space] -> ADP [cytosol] + proton [cytosol] + Maltose [cytosol] + hydrogenphosphate [cytosol]. maltose transport via ABC system (EC 3.6.3.19), encoded by 1322347.3.peg.2030 or (1322347.3.peg.1318) or (1322347.3.peg.207) or ((1322347.3.peg.1879 or 1322347.3.peg.2012) and (1322347.3.peg.2007 or 1322347.3.peg.1876 or 1322347.3.peg.2009 or 1322347.3.peg.2014) and (1322347.3.peg.2013 or 1322347.3.peg.1878 or 1322347.3.peg.2005)).
- Maltose [extracellular space] + Phosphoenolpyruvate [cytosol] -> Maltose 6-phosphate [cytosol] + Pyruvate [cytosol]. maltose transport via PEP:Pyr PTS, encoded by 1322347.3.peg.222.
- ATP [cytosol] + Water [cytosol] + mannotriose (beta-1,4) [extracellular space] -> ADP [cytosol] + proton [cytosol] + mannotriose (beta-1,4) [cytosol] + hydrogenphosphate [cytosol]. mannotriose transport via ABC transporter, no gene assigned.
- D-Mannose [extracellular space] + Phosphoenolpyruvate [cytosol] -> D-Mannose 6-phosphate [cytosol] + Pyruvate [cytosol]. D-mannose transport via PEP:Pyr PTS, encoded by 1322347.3.peg.222.
- ATP [cytosol] + Water [cytosol] + Melibiose [extracellular space] -> ADP [cytosol] + proton [cytosol] + Melibiose [cytosol] + hydrogenphosphate [cytosol]. melibiose transport via ABC system (import), no gene assigned.
- ATP [cytosol] + Water [cytosol] + L-methionyl-L-alanine [extracellular space] -> ADP [cytosol] + proton [cytosol] + L-methionyl-L-alanine [cytosol] + hydrogenphosphate [cytosol]. L-methionyl-L-alanine transport via ABC system, encoded by (1322347.3.peg.1260 or 1322347.3.peg.242) or 1322347.3.peg.480 or 1322347.3.peg.1300.
- ATP [cytosol] + Water [cytosol] + D-Methionine [extracellular space] -> ADP [cytosol] + proton [cytosol] + D-Methionine [cytosol] + hydrogenphosphate [cytosol]. D-methionine transport via ABC system, encoded by 1322347.3.peg.712 and 1322347.3.peg.714.
- ATP [cytosol] + Water [cytosol] + L-Methionine Sulfoxide [extracellular space] -> ADP [cytosol] + proton [cytosol] + L-Methionine Sulfoxide [cytosol] + hydrogenphosphate [cytosol]. L-methionine S-oxide transport via ABC system, encoded by 1322347.3.peg.712 and 1322347.3.peg.714.
- ATP [cytosol] + Water [cytosol] + L-methionine-R-sulfoxide [extracellular space] -> ADP [cytosol] + proton [cytosol] + L-methionine-R-sulfoxide [cytosol] + hydrogenphosphate [cytosol]. L-methionine R-oxide transport via ABC system, encoded by 1322347.3.peg.712 and 1322347.3.peg.714.
- ATP [cytosol] + Water [cytosol] + L-methionine [extracellular space] -> ADP [cytosol] + proton [cytosol] + L-methionine [cytosol] + hydrogenphosphate [cytosol]. L-methionine transport via ABC system, encoded by 1322347.3.peg.712 and 1322347.3.peg.714.
- Menaquinone 7 [extracellular space] -> Menaquinone 7 [cytosol]. Menaquinone secretion (menaquinone 7), no gene assigned.
- Menaquinone 8 [cytosol] <-> Menaquinone 8 [extracellular space]. Menaquinone Secretion/ Uptake (Menaquinone 8), no gene assigned.
- D-Mannitol [extracellular space] + Phosphoenolpyruvate [cytosol] -> D-Mannitol 1-phosphate [cytosol] + Pyruvate [cytosol]. mannitol transport via PEP:Pyr PTS, encoded by 1322347.3.peg.222.
- proton [extracellular space] + Mn2+ [extracellular space] -> proton [cytosol] + Mn2+ [cytosol]. manganese transport in via proton symport, encoded by 1322347.3.peg.373.
- 5-Methyltetrahydrofolate [cytosol] -> 5-Methyltetrahydrofolate [extracellular space]. Transport of Thf, Extracellular, no gene assigned.
- proton [cytosol] + Nicotinate [cytosol] <-> proton [extracellular space] + Nicotinate [extracellular space]. Nicotinic acid transport by proton symport reversible, no gene assigned.
- proton [extracellular space] + Sodium [cytosol] <-> proton [cytosol] + Sodium [extracellular space]. Sodium Proton Antiporter (H:Na Is 1:1), encoded by (1322347.3.peg.527 and 1322347.3.peg.2018) or 1322347.3.peg.728 or 1322347.3.peg.2018.
- Ammonium [extracellular space] <-> Ammonium [cytosol]. Transport of Ammonium ion (EC 3.2.1.18), no gene assigned.
- ATP [cytosol] + Water [cytosol] + Nitrate [extracellular space] -> ADP [cytosol] + proton [cytosol] + Nitrate [cytosol] + hydrogenphosphate [cytosol]. nitrate transport via ABC system, encoded by 1322347.3.peg.1397.
- proton [extracellular space] + L-Norvaline [extracellular space] <-> proton [cytosol] + L-Norvaline [cytosol]. L-norvaline transport in via proton symport, no gene assigned.
- O2 [extracellular space] <-> O2 [cytosol]. O2 Transport (Diffusion), no gene assigned.
- octadecanoate (n-C18:0) [extracellular space] <-> octadecanoate (n-C18:0) [cytosol]. Fatty Acid Transport via Diffusion, no gene assigned.
- ATP [cytosol] + Water [cytosol] + Ornithine [extracellular space] -> ADP [cytosol] + proton [cytosol] + Ornithine [cytosol] + hydrogenphosphate [cytosol]. ornithine transport via ABC system (EC 3.6.3.21), encoded by 1322347.3.peg.1422.
- proton [extracellular space] + Orotate [extracellular space] -> proton [cytosol] + Orotate [cytosol]. Orotate Transporter, no gene assigned.
- ATP [cytosol] + Water [cytosol] + Lead [cytosol] -> ADP [cytosol] + proton [cytosol] + Lead [extracellular space] + hydrogenphosphate [cytosol]. Lead (Pb+2) ABC transporter, encoded by 1322347.3.peg.82 or 1322347.3.peg.224 or 1322347.3.peg.619.
- proton [extracellular space] + 2-phenylethanamine [extracellular space] <-> proton [cytosol] + 2-phenylethanamine [cytosol]. Phenylethylamine transport via proton symport, reversible, no gene assigned.
- proton [extracellular space] + L-phenylalanine [extracellular space] <-> proton [cytosol] + L-phenylalanine [cytosol]. L-phenylalanine reversible transport via proton symport, encoded by 1322347.3.peg.1886.
- ATP [cytosol] + Water [cytosol] + hydrogenphosphate [extracellular space] -> ADP [cytosol] + proton [cytosol] + 2 hydrogenphosphate [cytosol]. phosphate transport via ABC system (EC 3.6.3.27), encoded by 1322347.3.peg.308 and 1322347.3.peg.306 and 1322347.3.peg.307 and 1322347.3.peg.305.
- proton [extracellular space] + hydrogenphosphate [extracellular space] <-> proton [cytosol] + hydrogenphosphate [cytosol]. Transport of Orthophosphate (EC 3.2.1.18), encoded by 1322347.3.peg.770 or 1322347.3.peg.564.
- ATP [cytosol] + Water [cytosol] + (R)-Pantothenate [extracellular space] -> ADP [cytosol] + proton [cytosol] + hydrogenphosphate [cytosol] + (R)-Pantothenate [cytosol]. Pantothenate transport via ECF transporter, no gene assigned.
- proton [cytosol] + Diphosphate [cytosol] -> proton [extracellular space] + Diphosphate [extracellular space]. Diphosphate export via proton symport, encoded by 1322347.3.peg.770 or 1322347.3.peg.564.
- Sodium [extracellular space] + L-proline [extracellular space] <-> Sodium [cytosol] + L-proline [cytosol]. proline transporter, encoded by 1322347.3.peg.40.
- Pyridoxamine [extracellular space] <-> Pyridoxamine [cytosol]. Transport of Pyridoxamine via Diffusion, no gene assigned.
- Pyridoxine [extracellular space] <-> Pyridoxine [cytosol]. Transport of Pyridoxine via Diffusion, no gene assigned.
- Pyridoxal [extracellular space] <-> Pyridoxal [cytosol]. Transport of Pyridoxal, no gene assigned.
- ATP [cytosol] + Water [cytosol] + Raffinose [extracellular space] -> ADP [cytosol] + proton [cytosol] + hydrogenphosphate [cytosol] + Raffinose [cytosol]. raffinose transport via ABC system (import), no gene assigned.
- proton [extracellular space] + Riboflavin [extracellular space] <-> proton [cytosol] + Riboflavin [cytosol]. riboflavin transport in via proton symport reversible, encoded by 1322347.3.peg.1460.
- proton [extracellular space] + L-Rhamnose [extracellular space] <-> proton [cytosol] + L-Rhamnose [cytosol]. L-rhamnose transport via proton symport, no gene assigned.
- Phosphoenolpyruvate [cytosol] + Salicin [extracellular space] -> Pyruvate [cytosol] + Salicin 6-phosphate [cytosol]. salicin transport via PEP:Pyr PTS, encoded by 1322347.3.peg.1694 and 1322347.3.peg.222 and 1322347.3.peg.1694 and 1322347.3.peg.1694.
- Phosphoenolpyruvate [cytosol] + D-glucitol [extracellular space] -> Pyruvate [cytosol] + D-Sorbitol 6-phosphate [cytosol]. D sorbitol transport via PEPPyr PTS, encoded by 1322347.3.peg.222.
- proton [extracellular space] + L-serine [extracellular space] <-> proton [cytosol] + L-serine [cytosol]. L-serine reversible transport via proton symport, no gene assigned.
- ATP [cytosol] + Water [cytosol] + Siroheme [extracellular space] -> ADP [cytosol] + proton [cytosol] + hydrogenphosphate [cytosol] + Siroheme [cytosol]. Siroheme transport via ABC system, no gene assigned.
- ATP [cytosol] + Water [cytosol] + Stachyose [extracellular space] -> ADP [cytosol] + proton [cytosol] + hydrogenphosphate [cytosol] + Stachyose [cytosol]. stachyose transport via ABC system (import), no gene assigned.
- proton [extracellular space] + Succinate [extracellular space] <-> proton [cytosol] + Succinate [cytosol]. succinate transport via proton symport, no gene assigned.
- Phosphoenolpyruvate [cytosol] + Sucrose [extracellular space] -> Pyruvate [cytosol] + Sucrose 6-phosphate [cytosol]. sucrose transport via PEP:Pyr PTS (EC 2.7.1.69), encoded by 1322347.3.peg.222.
- ATP [cytosol] + Water [cytosol] + Taurine [extracellular space] -> ADP [cytosol] + proton [cytosol] + hydrogenphosphate [cytosol] + Taurine [cytosol]. taurine transport via ABC system (EC 3.6.3.36), encoded by 1322347.3.peg.1397.
- 5,6,7,8-Tetrahydrofolate [cytosol] -> 5,6,7,8-Tetrahydrofolate [extracellular space]. Tetrahydrofolate secretion, no gene assigned.
- proton [extracellular space] + L-threonine [extracellular space] <-> proton [cytosol] + L-threonine [cytosol]. L-threonine reversible transport via proton symport, no gene assigned.
- Phosphoenolpyruvate [cytosol] + Trehalose [extracellular space] -> Pyruvate [cytosol] + alpha,alpha-Trehalose 6-phosphate [cytosol]. trehalose transport via PEP:Pyr PTS (EC 2.7.1.69), encoded by 1322347.3.peg.222.
- proton [extracellular space] + L-tryptophan [extracellular space] <-> proton [cytosol] + L-tryptophan [cytosol]. L-tryptophan reversible transport via proton symport, encoded by 1322347.3.peg.1886.
- ATP [cytosol] + Water [cytosol] + thiosulfate(2-) [extracellular space] -> ADP [cytosol] + proton [cytosol] + hydrogenphosphate [cytosol] + thiosulfate(2-) [cytosol]. thiosulfate transport via ABC system (EC 3.6.3.25), encoded by 1322347.3.peg.275.
- proton [extracellular space] + L-tyrosine [extracellular space] <-> proton [cytosol] + L-tyrosine [cytosol]. L-tyrosine reversible transport via proton symport, encoded by 1322347.3.peg.1886.
- Urea [extracellular space] <-> Urea [cytosol]. Urea Transport via Facilitate Diffusion, no gene assigned.
- ATP [cytosol] + Water [cytosol] + L-valine [extracellular space] -> ADP [cytosol] + proton [cytosol] + hydrogenphosphate [cytosol] + L-valine [cytosol]. L-valine transport via ABC system, encoded by 1322347.3.peg.1608 or 1322347.3.peg.1606 or 1322347.3.peg.1609 or 1322347.3.peg.1607.
- proton [extracellular space] + L-valine [extracellular space] <-> proton [cytosol] + L-valine [cytosol]. L-valine reversible transport via proton symport, encoded by 1322347.3.peg.1147.
- proton [extracellular space] + Xanthine [extracellular space] <-> proton [cytosol] + Xanthine [cytosol]. xanthine transport in via proton symport, encoded by 1322347.3.peg.128.
- ATP [cytosol] + Water [cytosol] + Xylooligosaccharide, xylotetraose [extracellular space] -> ADP [cytosol] + proton [cytosol] + hydrogenphosphate [cytosol] + Xylooligosaccharide, xylotetraose [cytosol]. Xylotetraose transport via ABC system, no gene assigned.
- ATP [cytosol] + Water [cytosol] + aldehydo-D-xylose [extracellular space] -> ADP [cytosol] + proton [cytosol] + hydrogenphosphate [cytosol] + aldehydo-D-xylose [cytosol]. D-xylose transport via ABC system, no gene assigned.
- aldehydo-D-xylose [extracellular space] <-> aldehydo-D-xylose [cytosol]. D-Xylose Reversible Transport, encoded by (1322347.3.peg.1695) or 1322347.3.peg.362.
- Chloride [extracellular space] <-> Chloride [cytosol]. Major Facilitator(MFS) TCDB:2.A.1.14.6, encoded by 1322347.3.peg.723 or 1322347.3.peg.94.
- Adenosylcobalamin [cytosol] -> Adenosylcobalamin [extracellular space]. Release of B12 by SIMPle Diffusion, no gene assigned.
- Adenosylcobalamin [extracellular space] -> Adenosylcobalamin [cytosol]. Transport of Adenosylcobalamin into the Intestine, no gene assigned.
- ATP [cytosol] + Cu2+ [extracellular space] + Water [cytosol] -> ADP [cytosol] + Cu2+ [cytosol] + proton [cytosol] + hydrogenphosphate [cytosol]. Copper transport via ABC system (EC 3.6.3.4), encoded by 1322347.3.peg.82 or 1322347.3.peg.224 or 1322347.3.peg.619.
- ATP [cytosol] + Cu2+ [cytosol] + Water [cytosol] -> ADP [cytosol] + Cu2+ [extracellular space] + proton [cytosol] + hydrogenphosphate [cytosol]. Copper export via ATPase (EC 3.6.3, 3.6.3.4), encoded by 1322347.3.peg.82 or 1322347.3.peg.224 or 1322347.3.peg.619.
- Folate [extracellular space] + proton [extracellular space] <-> Folate [cytosol] + proton [cytosol]. Folate Transport via Proton Symport, no gene assigned.
- Folate [cytosol] -> Folate [extracellular space]. Folate secretion, no gene assigned.
- ATP [cytosol] + Water [cytosol] + magnesium [extracellular space] -> ADP [cytosol] + proton [cytosol] + magnesium [cytosol] + hydrogenphosphate [cytosol]. magnesium transport via ABC system (EC 3.6.3.2), no gene assigned.
- magnesium [cytosol] <-> magnesium [extracellular space]. magnesium transport in/out via permease (no H+), encoded by 1322347.3.peg.1200.
- ATP [cytosol] + Water [cytosol] + D-ribose [cytosol] -> ADP [cytosol] + proton [cytosol] + hydrogenphosphate [cytosol] + D-ribose [extracellular space]. D-ribose transport out via ABC system, encoded by 1322347.3.peg.1468.
- ATP [cytosol] + Water [cytosol] + D-ribose [extracellular space] -> ADP [cytosol] + proton [cytosol] + hydrogenphosphate [cytosol] + D-ribose [cytosol]. D-ribose transport via ABC system (EC 3.6.3.17), encoded by 1322347.3.peg.1468.
- proton [extracellular space] + sulfate [extracellular space] <-> proton [cytosol] + sulfate [cytosol]. sulfate transport in via proton symport, no gene assigned.
- ATP [cytosol] + Water [cytosol] + sulfate [cytosol] -> ADP [cytosol] + proton [cytosol] + hydrogenphosphate [cytosol] + sulfate [extracellular space]. Active Transport, encoded by 1322347.3.peg.275.
- ATP [cytosol] + Water [cytosol] + Thiamin [extracellular space] -> ADP [cytosol] + proton [cytosol] + hydrogenphosphate [cytosol] + Thiamin [cytosol]. thiamine transport via ABC system, encoded by (1322347.3.peg.584 and 1322347.3.peg.583) or (1322347.3.peg.274).
- Thiamin [cytosol] -> Thiamin [extracellular space]. Thiamine export via diffusion, no gene assigned.